One subsystem of BT (cumbof/muODE), a genome-scale metabolic model of an organism or community that the file does not name: 3 reactions and 1 gene.

reaction | equation | compartment | EC | gene rule | PMID
Allantoin amidohydrolase | H2O + Allantoin → Allantoate | cytosol | 3.5.2.5 | CP092641_1_2963 | -
Allantoin amidohydrolase | H2O + (R)-Allantoin → Allantoate | cytosol | 3.5.2.5 | CP092641_1_2963 | -
(S)(+)-Allantoin amidohydrolase | H2O + (S)-(+)-allantoin → Allantoate | cytosol | 3.5.2.5 | CP092641_1_2963 | -

Subsystem: allantoin degradation to ureidoglycolate II (ammonia producing)